SRR9220747.asm1 (Gibbons-Lab/2021_microbiome_course_data): Transport, solvent extrusion
Organism: an organism or community that the file does not name
3 reactions and 2 genes.
The model file names no subsystems; reactions are grouped by the subsystem or pathway that their identifiers have in BiGG, VMH, KEGG or MetaCyc, so a group may be only a fragment of its pathway.

reaction | equation | compartment | EC | gene rule | PMID
Chloramphenicol extrusion via ABC system | ATP [cytosol] + Chloramphenicol [cytosol] + H2O [cytosol] => ADP [cytosol] + Chloramphenicol [extracellular space] + H+ [cytosol] + Phosphate [cytosol] | several | - | k141_33_501 | -
Formaldehyde extrusion  pp | Formaldehyde [cytosol] + H+ [periplasm] => Formaldehyde [periplasm] + H+ [cytosol] | several | - | k141_22_60 | -
Phenylethanol extrusiont via ABC system | ATP [cytosol] + H2O [cytosol] + Phenylethyl alcohol [cytosol] => ADP [cytosol] + H+ [cytosol] + Phenylethyl alcohol [extracellular space] + Phosphate [cytosol] | several | - | k141_33_501 | -

Genes: k141_33_501, k141_22_60